One subsystem of C_beijerinckii_13821 (DriesClose/Validation-PaRMMoSaHN), a genome-scale metabolic model of an organism or community that the file does not name: 15 reactions and 14 genes.

- H2O + CELB → 2 beta-D-Glucose in the cytosol. cellobiose glucohydrolase (EC 3.2.1.21), encoded by EGBHEG_06150 or EGBHEG_06940 or EGBHEG_07695 or EGBHEG_07935 or EGBHEG_08315 or EGBHEG_08360 or EGBHEG_08370 or EGBHEG_11200 or EGBHEG_11425 or EGBHEG_12800 or EGBHEG_13035 or EGBHEG_15260 or EGBHEG_20945 or EGBHEG_26220.
- H2O + CELB → 2 D-Glucose in the cytosol. cellobiose glucohydrolase (EC 3.2.1.21), encoded by EGBHEG_06150 or EGBHEG_06940 or EGBHEG_07695 or EGBHEG_07935 or EGBHEG_08315 or EGBHEG_08360 or EGBHEG_08370 or EGBHEG_11200 or EGBHEG_11425 or EGBHEG_12800 or EGBHEG_13035 or EGBHEG_15260 or EGBHEG_20945 or EGBHEG_26220.
- H2O + alpha-Methyl-D-glucoside ⇌ D-Glucose + Methanol in the cytosol. beta-glucosidase (methyl-alpha-D-glucoside) (EC 3.2.1.21), encoded by EGBHEG_06150 or EGBHEG_06940 or EGBHEG_07695 or EGBHEG_07935 or EGBHEG_08315 or EGBHEG_08360 or EGBHEG_08370 or EGBHEG_11200 or EGBHEG_11425 or EGBHEG_12800 or EGBHEG_13035 or EGBHEG_15260 or EGBHEG_20945 or EGBHEG_26220.
- H2O + beta-Methylglucoside ⇌ D-Glucose + Methanol in the cytosol. beta-glucosidase (EC 3.2.1.21), encoded by EGBHEG_06150 or EGBHEG_06940 or EGBHEG_07695 or EGBHEG_07935 or EGBHEG_08315 or EGBHEG_08360 or EGBHEG_08370 or EGBHEG_11200 or EGBHEG_11425 or EGBHEG_12800 or EGBHEG_13035 or EGBHEG_15260 or EGBHEG_20945 or EGBHEG_26220.
- H2O + beta-D-Glucosyl-2-coumarinate → D-Glucose + 2-Coumarinate in the cytosol. beta-D-Glucosyl-2-coumarinate glucohydrolase (EC 3.2.1.21), encoded by EGBHEG_06150 or EGBHEG_06940 or EGBHEG_07695 or EGBHEG_07935 or EGBHEG_08315 or EGBHEG_08360 or EGBHEG_08370 or EGBHEG_11200 or EGBHEG_11425 or EGBHEG_12800 or EGBHEG_13035 or EGBHEG_15260 or EGBHEG_20945 or EGBHEG_26220.
- H2O + D-Glucoside → D-Glucose + ROH in the cytosol. D-Glucoside glucohydrolase (EC 3.2.1.21), encoded by EGBHEG_06150 or EGBHEG_06940 or EGBHEG_07695 or EGBHEG_07935 or EGBHEG_08315 or EGBHEG_08360 or EGBHEG_08370 or EGBHEG_11200 or EGBHEG_11425 or EGBHEG_12800 or EGBHEG_13035 or EGBHEG_15260 or EGBHEG_20945 or EGBHEG_26220.
- H2O + Cyanoglycoside → D-Glucose + Cyanohydrin in the cytosol. Cyanoglycoside glucohydrolase (EC 3.2.1.21), encoded by EGBHEG_06150 or EGBHEG_06940 or EGBHEG_07695 or EGBHEG_07935 or EGBHEG_08315 or EGBHEG_08360 or EGBHEG_08370 or EGBHEG_11200 or EGBHEG_11425 or EGBHEG_12800 or EGBHEG_13035 or EGBHEG_15260 or EGBHEG_20945 or EGBHEG_26220.
- H2O + beta-Cellobiose → 2 beta-D-Glucose in the cytosol. cellobiose glucohydrolase (EC 3.2.1.21), encoded by EGBHEG_06150 or EGBHEG_06940 or EGBHEG_07695 or EGBHEG_07935 or EGBHEG_08315 or EGBHEG_08360 or EGBHEG_08370 or EGBHEG_11200 or EGBHEG_11425 or EGBHEG_12800 or EGBHEG_13035 or EGBHEG_15260 or EGBHEG_20945 or EGBHEG_26220.
- H2O + alpha-Cellobiose → 2 ALPHA-D-GLUCOSE in the cytosol. cellobiose glucohydrolase (EC 3.2.1.21), encoded by EGBHEG_06150 or EGBHEG_06940 or EGBHEG_07695 or EGBHEG_07935 or EGBHEG_08315 or EGBHEG_08360 or EGBHEG_08370 or EGBHEG_11200 or EGBHEG_11425 or EGBHEG_12800 or EGBHEG_13035 or EGBHEG_15260 or EGBHEG_20945 or EGBHEG_26220.
- H2O + Cyanoglycoside → beta-D-Glucose + Cyanohydrin in the cytosol. Cyanoglycoside glucohydrolase (EC 3.2.1.21), encoded by EGBHEG_06150 or EGBHEG_06940 or EGBHEG_07695 or EGBHEG_07935 or EGBHEG_08315 or EGBHEG_08360 or EGBHEG_08370 or EGBHEG_11200 or EGBHEG_11425 or EGBHEG_12800 or EGBHEG_13035 or EGBHEG_15260 or EGBHEG_20945 or EGBHEG_26220.
- H2O + Cyanoglycoside → Cyanohydrin + ALPHA-D-GLUCOSE in the cytosol. Cyanoglycoside glucohydrolase (EC 3.2.1.21), encoded by EGBHEG_06150 or EGBHEG_06940 or EGBHEG_07695 or EGBHEG_07935 or EGBHEG_08315 or EGBHEG_08360 or EGBHEG_08370 or EGBHEG_11200 or EGBHEG_11425 or EGBHEG_12800 or EGBHEG_13035 or EGBHEG_15260 or EGBHEG_20945 or EGBHEG_26220.
- H2O + beta-D-Glucosyl-2-coumarinate → beta-D-Glucose + 2-Coumarinate in the cytosol. beta-D-Glucosyl-2-coumarinate glucohydrolase (EC 3.2.1.21), encoded by EGBHEG_06150 or EGBHEG_06940 or EGBHEG_07695 or EGBHEG_07935 or EGBHEG_08315 or EGBHEG_08360 or EGBHEG_08370 or EGBHEG_11200 or EGBHEG_11425 or EGBHEG_12800 or EGBHEG_13035 or EGBHEG_15260 or EGBHEG_20945 or EGBHEG_26220.
- H2O + beta-D-Glucosyl-2-coumarinate → 2-Coumarinate + ALPHA-D-GLUCOSE in the cytosol. beta-D-Glucosyl-2-coumarinate glucohydrolase (EC 3.2.1.21), encoded by EGBHEG_06150 or EGBHEG_06940 or EGBHEG_07695 or EGBHEG_07935 or EGBHEG_08315 or EGBHEG_08360 or EGBHEG_08370 or EGBHEG_11200 or EGBHEG_11425 or EGBHEG_12800 or EGBHEG_13035 or EGBHEG_15260 or EGBHEG_20945 or EGBHEG_26220.
- H2O + Cellulose → beta-D-Glucose in the cytosol. 1,4-beta-D-Glucan glucohydrolase (EC 3.2.1.21), encoded by EGBHEG_06150 or EGBHEG_06940 or EGBHEG_07695 or EGBHEG_07935 or EGBHEG_08315 or EGBHEG_08360 or EGBHEG_08370 or EGBHEG_11200 or EGBHEG_11425 or EGBHEG_12800 or EGBHEG_13035 or EGBHEG_15260 or EGBHEG_20945 or EGBHEG_26220.
- 499 H2O + Cellulose-e0 → 500 D-Glucose in the extracellular space. Extracellular cellulose degradation (EC 3.2.1.21), encoded by EGBHEG_06150 or EGBHEG_06940 or EGBHEG_07695 or EGBHEG_07935 or EGBHEG_08315 or EGBHEG_08360 or EGBHEG_08370 or EGBHEG_11200 or EGBHEG_11425 or EGBHEG_12800 or EGBHEG_13035 or EGBHEG_15260 or EGBHEG_20945 or EGBHEG_26220.

Subsystem: coumarin biosynthesis (via 2-coumarate)